MetaCyc:NAD salvage pathway V (PNC V cycle) in Arabidopsis thaliana
Subsystem of Model Exported from COBRA Toolbox (emilpaulitz/PCM), a genome-scale metabolic model of Arabidopsis thaliana. It holds 4 reactions and 35 genes.

- H2O, water + H+, proton + Nicotinamide -> Ammonia + Nicotinate in the chloroplast. nicotinamide amidohydrolase (EC 3.5.1.19), encoded by GRMZM2G022192_T01.CDS or GRMZM5G819320_T01.CDS or GRMZM2G022192_T03.CDS or GRMZM5G819320_T02.CDS or GRMZM2G022192_T02.CDS or GRMZM2G443495_T02.CDS or GRMZM2G053466_T07.CDS or GRMZM2G169087_T01.CDS or GRMZM2G117614_T01.CDS or GRMZM2G053466_T08.CDS or GRMZM2G117614_T04.CDS or GRMZM2G111309_T01.CDS or GRMZM2G053466_T04.CDS or GRMZM2G443495_T04.CDS or GRMZM2G443495_T05.CDS or GRMZM2G159542_T02.CDS or GRMZM2G117614_T03.CDS or GRMZM2G443495_T01.CDS or GRMZM2G053466_T03.CDS or GRMZM2G159542_T01.CDS or GRMZM2G053466_T01.CDS or GRMZM2G053466_T02.CDS or GRMZM2G103825_T01.CDS or GRMZM2G023023_T01.CDS or GRMZM2G053466_T06.CDS or GRMZM2G443495_T03.CDS or GRMZM2G117614_T02.CDS or GRMZM2G053466_T05.CDS. Rhea 14545, 14546; KEGG R01268; MetaNetX MNXR101977. Evidence and GPR from Uniprot or BRENDA
- H2O, water + Adenosine 5-triphosphate + 5-Phosphoribosyl 1-pyrophosphate + Nicotinate -> Adenosine 5-diphosphate + Orthophosphate + Diphosphate, Pyrophosphate + H+, proton + Nicotinic acid ribonucleotide in the chloroplast. 5-phospho-alpha-D-ribose 1-diphosphate:nicotinate ligase (ADP, diphosphate-forming) (EC 6.3.4.21), encoded by Potri.007G045400 or Potri.005G139800. Rhea 36163, 36164; KEGG R01724; MetaNetX MNXR188489. Evidence and GPR from Uniprot or BRENDA
- Adenosine 5-triphosphate + H+, proton + Nicotinic acid ribonucleotide -> Diphosphate, Pyrophosphate + Deamino-NAD+ in the chloroplast. ATP:nicotinamide-nucleotide adenylyltransferase (EC 2.7.7.1, 2.7.7.18), encoded by Potri.005G032300 or Potri.013G021900 or Potri.T047200. Rhea 22860, 22861; KEGG R03005; MetaNetX MNXR188513. Evidence and GPR from Uniprot or BRENDA
- H2O, water + Adenosine 5-triphosphate + Glutamine + Deamino-NAD+ -> NAD+ + Diphosphate, Pyrophosphate + Adenosine 5-monophosphate + Glutamate + H+, proton in the chloroplast. deamido-NAD+:L-glutamine amido-ligase (AMP-forming) (EC 6.3.5.1), encoded by Potri.003G143700 or Potri.001G087400. Rhea 24384, 24385; KEGG R00257; MetaNetX MNXR190938. Evidence and GPR from Uniprot or BRENDA